One subsystem of reduced_model_S26 (LewisLabUCSD/iCHO3K), a genome-scale metabolic model of an organism or community that the file does not name: 3 reactions and 3 genes.

1. Ferroxidase, EC 1.16.3.1
   4 H+ + o2 + 4 iron (fe2+) -> 2 h2o + 4 iron (fe3+)  (cytosol)
   Genes: Heph

2. acid phosphatase (FMN), EC 3.1.3.102, 3.1.3.2
   h2o + fmn c17h19n4o9p -> phosphate + riboflavin c17h20n4o6  (cytosol)
   Genes: Acp1

3. riboflavin kinase, EC 2.7.1.26
   atp c10h12n5o13p3 + riboflavin c17h20n4o6 -> H+ + adp c10h12n5o10p2 + fmn c17h19n4o9p  (cytosol)
   Genes: Rfk

Genes: Acp1, Heph, Rfk

Subsystem: VITAMIN B2 METABOLISM